Methane metabolism in Lachnospiraceae bacterium UBA3273 (metagenomic species pangenome msp_1979)
Subsystem of Gut microbiome atlas model msp_1979, a genome-scale metabolic model of Lachnospiraceae bacterium UBA3273 (metagenomic species pangenome msp_1979). It holds 4 reactions.
The model file names no subsystems; reactions are grouped by the subsystem or pathway that their identifiers have in BiGG, VMH, KEGG or MetaCyc, so a group may be only a fragment of its pathway.

reaction | equation | compartment | EC | gene rule | PMID
ATP:D-fructose-6-phosphate 1-phosphotransferase | ATP + D-fructose-6-phosphate → ADP + D-fructose-1,6-bisphosphate | cytosol | 2.7.1.11 | - | -
D-Fructose-1,6-bisphosphate D-glyceraldehyde-3-phosphate-lyase | D-fructose-1,6-bisphosphate ⇌ Glycerone-phosphate + Glyceraldehyde3-phosphate | cytosol | 4.1.2.13 | - | -
rxn07849 | H2O + Formylmethanofuran ⇌ Formate + Methanofuran | cytosol | 1.2.99.5 | - | -
Formate:NADP+ oxidoreductase | NADP + Formate → NADPH + CO2 | cytosol | 1.2.1.43 | - | -